Galactose metabolism in Kocuria rhizophila (strain ATCC 9341 / DSM 348 / NBRC 103217 / DC2201)
Subsystem of Path2Models BMID000000141516, a genome-scale metabolic model of Kocuria rhizophila (strain ATCC 9341 / DSM 348 / NBRC 103217 / DC2201). It holds 13 reactions and 12 genes.
The model assigns no subsystems; reactions are grouped by the KEGG pathway of their KEGG reaction, so a group may be only a fragment of its pathway. Arrows are two-way because the pipeline did not curate directions.

- alpha-D-glucose 6-phosphate(2-) <=> alpha-D-glucose 1-phosphate(2-) in the intracellular. alpha-D-Glucose 1-phosphate 1,6-phosphomutase (EC 5.4.2.10, 5.4.2.2, 5.4.2.5, 5.4.2.6, 5.4.2.8), encoded by KRH_19520 or MetaCyc_GJ8F_1940_MONOMER or MetaCyc_GJ8F_2005_MONOMER.
- H(+) + diphosphate(3-) + UDP-D-glucose(2-) <=> H(+) + UTP (3-) + alpha-D-glucose 1-phosphate(2-) in the intracellular. UTP:alpha-D-glucose-1-phosphate uridylyltransferase (EC 2.7.7.9), encoded by KRH_06880 or MetaCyc_GJ8F_702_MONOMER.
- alpha-D-galactose 1-phosphate(2-) + UDP-D-glucose(2-) <=> alpha-D-glucose 1-phosphate(2-) + UDP-alpha-D-galactose in the intracellular. UDP-glucose:alpha-D-galactose-1-phosphate uridylyltransferase (EC 2.7.7.12), no gene assigned.
- UDP-D-glucose(2-) <=> UDP-alpha-D-galactose in the intracellular. UDP-glucose 4-epimerase (EC 5.1.3.2), encoded by KRH_08270 or MetaCyc_GJ8F_843_MONOMER.
- UDP-alpha-D-galactose <=> UDP-alpha-D-galactofuranose in the intracellular. UDP-D-galactopyranose furanomutase (EC 5.4.99.9), encoded by MetaCyc_GJ8F_914_MONOMER.
- 2 H(+) + D-tagatose 1,6-bisphosphate + UDP <=> UTP (3-) + D-tagatofuranose 6-phosphate(2-) in the intracellular. UTP:D-Tagatose 6-phosphate 1-phosphotransferase (EC 2.7.1.11), encoded by KRH_05770.
- H(+) + D-tagatose 1,6-bisphosphate + ADP <=> ATP + D-tagatofuranose 6-phosphate(2-) in the intracellular. ATP:D-tagatose-6-phosphate 1-phosphotransferase (EC 2.7.1.11, 2.7.1.144, 2.7.1.145, 2.7.1.56), encoded by KRH_05770.
- 2 H(+) + D-tagatose 1,6-bisphosphate + CDP <=> CTP(3-) + D-tagatofuranose 6-phosphate(2-) in the intracellular. CTP:D-Tagatose 6-phosphate 1-phosphotransferase (EC 2.7.1.11), encoded by KRH_05770.
- 2 H(+) + D-tagatose 1,6-bisphosphate + IDP <=> ITP(3-) + D-tagatofuranose 6-phosphate(2-) in the intracellular. ITP:D-Tagatose 6-phosphate 1-phosphotransferase (EC 2.7.1.11), encoded by KRH_05770.
- sucrose + H2O <=> beta-D-fructofuranose + D-glucopyranose in the intracellular. sucrose glucohydrolase (EC 3.2.1.10, 3.2.1.20, 3.2.1.26, 3.2.1.48), encoded by KRH_01610.
- H(+) + alpha-D-galactose 1-phosphate(2-) + ADP <=> ATP + D-galactopyranose in the intracellular. ATP:D-galactose 1-phosphotransferase (EC 2.7.1.6), encoded by KRH_16470.
- H(+) + alpha-D-glucose 6-phosphate(2-) + ADP <=> ATP + alpha-D-glucose in the intracellular. ATP:alpha-D-glucose 6-phosphotransferase (EC 2.7.1.1, 2.7.1.2), encoded by KRH_10850.
- H2O + alpha-D-glucose 6-phosphate(2-) <=> phosphate + alpha-D-glucose in the intracellular. alpha-D-Glucose 6-phosphate phosphohydrolase (EC 3.1.3.9), encoded by KRH_10850.